# Fatty acid metabolism - Raphanus sativus (radish)
KEGG pathway rsz01212
Organism: Raphanus sativus (radish) (Eukaryotes > Plants > Eudicots > Mustard family)
Projected from a reference pathway through KEGG orthologs, so not all of it need apply to this organism.
Class: Pathway map

Fatty acid biosynthesis, elongation (module M00083, complete in this genome)
(1) Acetyl-[acyl-carrier protein] + Malonyl-[acyl-carrier protein] => Acetoacetyl-[acp]. Acetyl-[acyl-carrier protein] + Malonyl-[acyl-carrier protein] <=> Acetoacetyl-[acp] + CO2 + Acyl-carrier protein (R04355, EC 2.3.1.179). Catalysed by 3-oxoacyl-[acyl-carrier-protein] synthase II: 108812487, 108814756, 108817052, 108827842, 108840725, 108840748, 108855705, 108856532.
(2) Acetoacetyl-[acp] => (3R)-3-Hydroxybutanoyl-[acyl-carrier protein]. (3R)-3-Hydroxybutanoyl-[acyl-carrier protein] + NADP+ <=> Acetoacetyl-[acp] + NADPH + H+ (R04533, EC 1.1.1.100). Catalysed by 3-oxoacyl-[acyl-carrier protein] reductase: 108816398, 108817505, 108831262, 108834796, 108853688, 108858323, 108863526.
(3) (3R)-3-Hydroxybutanoyl-[acyl-carrier protein] => But-2-enoyl-[acyl-carrier protein]. (3R)-3-Hydroxybutanoyl-[acyl-carrier protein] <=> But-2-enoyl-[acyl-carrier protein] + H2O (R04428, EC 4.2.1.59). Catalysed by 3-hydroxyacyl-[acyl-carrier-protein] dehydratase: 108811323, 108847197, 108855268.
(4) But-2-enoyl-[acyl-carrier protein] => Butyryl-[acp]. Butyryl-[acp] + NAD+ <=> But-2-enoyl-[acyl-carrier protein] + NADH + H+ (R04429, EC 1.3.1.9). Catalysed by enoyl-[acyl-carrier protein] reductase I: 108856477, 108862429. Alternatively: Butyryl-[acp] + NADP+ <=> But-2-enoyl-[acyl-carrier protein] + NADPH + H+ (R04430, EC 1.3.1.10, 1.3.1.-). Catalysed by enoyl-[acyl-carrier protein] reductase I: 108856477, 108862429; mitochondrial enoyl-[acyl-carrier protein] reductase / trans-2-enoyl-CoA reductase: 108824024.
(5) Butyryl-[acp] + Malonyl-[acyl-carrier protein] => 3-Oxohexanoyl-[acp]. Butyryl-[acp] + Malonyl-[acyl-carrier protein] <=> 3-Oxohexanoyl-[acp] + CO2 + Acyl-carrier protein (R04952, EC 2.3.1.179). Catalysed by 3-oxoacyl-[acyl-carrier-protein] synthase II: 108812487, 108814756, 108817052, 108827842, 108840725, 108840748, 108855705, 108856532.
(6) 3-Oxohexanoyl-[acp] => (3R)-3-Hydroxyhexanoyl-[acyl-carrier protein]. (3R)-3-Hydroxyhexanoyl-[acyl-carrier protein] + NADP+ <=> 3-Oxohexanoyl-[acp] + NADPH + H+ (R04953, EC 1.1.1.100). Catalysed by 3-oxoacyl-[acyl-carrier protein] reductase: 108816398, 108817505, 108831262, 108834796, 108853688, 108858323, 108863526.
(7) (3R)-3-Hydroxyhexanoyl-[acyl-carrier protein] => trans-Hex-2-enoyl-[acp]. (3R)-3-Hydroxyhexanoyl-[acyl-carrier protein] <=> trans-Hex-2-enoyl-[acp] + H2O (R04954, EC 4.2.1.59). Catalysed by 3-hydroxyacyl-[acyl-carrier-protein] dehydratase: 108811323, 108847197, 108855268.
(8) trans-Hex-2-enoyl-[acp] => Hexanoyl-[acp]. Hexanoyl-[acp] + NAD+ <=> trans-Hex-2-enoyl-[acp] + NADH + H+ (R04955, EC 1.3.1.9). Catalysed by enoyl-[acyl-carrier protein] reductase I: 108856477, 108862429. Alternatively: Hexanoyl-[acp] + NADP+ <=> trans-Hex-2-enoyl-[acp] + NADPH + H+ (R04956, EC 1.3.1.10, 1.3.1.-). Catalysed by enoyl-[acyl-carrier protein] reductase I: 108856477, 108862429; mitochondrial enoyl-[acyl-carrier protein] reductase / trans-2-enoyl-CoA reductase: 108824024.
(9) Hexanoyl-[acp] + Malonyl-[acyl-carrier protein] => 3-Oxooctanoyl-[acp]. Hexanoyl-[acp] + Malonyl-[acyl-carrier protein] <=> 3-Oxooctanoyl-[acp] + CO2 + Acyl-carrier protein (R04957, EC 2.3.1.179). Catalysed by 3-oxoacyl-[acyl-carrier-protein] synthase II: 108812487, 108814756, 108817052, 108827842, 108840725, 108840748, 108855705, 108856532.
(10) 3-Oxooctanoyl-[acp] => (3R)-3-Hydroxyoctanoyl-[acyl-carrier protein]. (3R)-3-Hydroxyoctanoyl-[acyl-carrier protein] + NADP+ <=> 3-Oxooctanoyl-[acp] + NADPH + H+ (R04536, EC 1.1.1.100). Catalysed by 3-oxoacyl-[acyl-carrier protein] reductase: 108816398, 108817505, 108831262, 108834796, 108853688, 108858323, 108863526.
(11) (3R)-3-Hydroxyoctanoyl-[acyl-carrier protein] => trans-Oct-2-enoyl-[acp]. (3R)-3-Hydroxyoctanoyl-[acyl-carrier protein] <=> trans-Oct-2-enoyl-[acp] + H2O (R04537, EC 4.2.1.59). Catalysed by 3-hydroxyacyl-[acyl-carrier-protein] dehydratase: 108811323, 108847197, 108855268.
(12) trans-Oct-2-enoyl-[acp] => Octanoyl-[acp]. Octanoyl-[acp] + NAD+ <=> trans-Oct-2-enoyl-[acp] + NADH + H+ (R04958, EC 1.3.1.9). Catalysed by enoyl-[acyl-carrier protein] reductase I: 108856477, 108862429. Alternatively: Octanoyl-[acp] + NADP+ <=> trans-Oct-2-enoyl-[acp] + NADPH + H+ (R04959, EC 1.3.1.10, 1.3.1.-). Catalysed by enoyl-[acyl-carrier protein] reductase I: 108856477, 108862429; mitochondrial enoyl-[acyl-carrier protein] reductase / trans-2-enoyl-CoA reductase: 108824024.
(13) Octanoyl-[acp] + Malonyl-[acyl-carrier protein] => 3-Oxodecanoyl-[acp]. Octanoyl-[acp] + Malonyl-[acyl-carrier protein] <=> 3-Oxodecanoyl-[acp] + CO2 + Acyl-carrier protein (R04960, EC 2.3.1.179). Catalysed by 3-oxoacyl-[acyl-carrier-protein] synthase II: 108812487, 108814756, 108817052, 108827842, 108840725, 108840748, 108855705, 108856532.
(14) 3-Oxodecanoyl-[acp] => (3R)-3-Hydroxydecanoyl-[acyl-carrier protein]. (3R)-3-Hydroxydecanoyl-[acyl-carrier protein] + NADP+ <=> 3-Oxodecanoyl-[acp] + NADPH (R04534, EC 1.1.1.100). Catalysed by 3-oxoacyl-[acyl-carrier protein] reductase: 108816398, 108817505, 108831262, 108834796, 108853688, 108858323, 108863526.
(15) (3R)-3-Hydroxydecanoyl-[acyl-carrier protein] => trans-Dec-2-enoyl-[acp]. (3R)-3-Hydroxydecanoyl-[acyl-carrier protein] <=> trans-Dec-2-enoyl-[acp] + H2O (R04535, EC 4.2.1.59). Catalysed by 3-hydroxyacyl-[acyl-carrier-protein] dehydratase: 108811323, 108847197, 108855268.
(16) trans-Dec-2-enoyl-[acp] => Decanoyl-[acp]. Decanoyl-[acp] + NAD+ <=> trans-Dec-2-enoyl-[acp] + NADH + H+ (R04961, EC 1.3.1.9). Catalysed by enoyl-[acyl-carrier protein] reductase I: 108856477, 108862429. Alternatively: Decanoyl-[acp] + NADP+ <=> trans-Dec-2-enoyl-[acp] + NADPH + H+ (R04962, EC 1.3.1.10, 1.3.1.-). Catalysed by enoyl-[acyl-carrier protein] reductase I: 108856477, 108862429; mitochondrial enoyl-[acyl-carrier protein] reductase / trans-2-enoyl-CoA reductase: 108824024.
(17) Decanoyl-[acp] + Malonyl-[acyl-carrier protein] => 3-Oxododecanoyl-[acp]. Decanoyl-[acp] + Malonyl-[acyl-carrier protein] <=> 3-Oxododecanoyl-[acp] + CO2 + Acyl-carrier protein (R04963, EC 2.3.1.179). Catalysed by 3-oxoacyl-[acyl-carrier-protein] synthase II: 108812487, 108814756, 108817052, 108827842, 108840725, 108840748, 108855705, 108856532.
(18) 3-Oxododecanoyl-[acp] => (3R)-3-Hydroxydodecanoyl-[acyl-carrier protein]. (3R)-3-Hydroxydodecanoyl-[acyl-carrier protein] + NADP+ <=> 3-Oxododecanoyl-[acp] + NADPH + H+ (R04964, EC 1.1.1.100). Catalysed by 3-oxoacyl-[acyl-carrier protein] reductase: 108816398, 108817505, 108831262, 108834796, 108853688, 108858323, 108863526.
(19) (3R)-3-Hydroxydodecanoyl-[acyl-carrier protein] => trans-Dodec-2-enoyl-[acp]. (3R)-3-Hydroxydodecanoyl-[acyl-carrier protein] <=> trans-Dodec-2-enoyl-[acp] + H2O (R04965, EC 4.2.1.59). Catalysed by 3-hydroxyacyl-[acyl-carrier-protein] dehydratase: 108811323, 108847197, 108855268.
(20) trans-Dodec-2-enoyl-[acp] => Dodecanoyl-[acyl-carrier protein]. Dodecanoyl-[acyl-carrier protein] + NAD+ <=> trans-Dodec-2-enoyl-[acp] + NADH + H+ (R04724, EC 1.3.1.9). Catalysed by enoyl-[acyl-carrier protein] reductase I: 108856477, 108862429. Alternatively: Dodecanoyl-[acyl-carrier protein] + NADP+ <=> trans-Dodec-2-enoyl-[acp] + NADPH + H+ (R04725, EC 1.3.1.10, 1.3.1.-). Catalysed by enoyl-[acyl-carrier protein] reductase I: 108856477, 108862429; mitochondrial enoyl-[acyl-carrier protein] reductase / trans-2-enoyl-CoA reductase: 108824024.
(21) Dodecanoyl-[acyl-carrier protein] + Malonyl-[acyl-carrier protein] => 3-Oxotetradecanoyl-[acp]. Dodecanoyl-[acyl-carrier protein] + Malonyl-[acyl-carrier protein] <=> 3-Oxotetradecanoyl-[acp] + CO2 + Acyl-carrier protein (R04726, EC 2.3.1.179). Catalysed by 3-oxoacyl-[acyl-carrier-protein] synthase II: 108812487, 108814756, 108817052, 108827842, 108840725, 108840748, 108855705, 108856532.
(22) 3-Oxotetradecanoyl-[acp] => (3R)-3-Hydroxytetradecanoyl-[acyl-carrier protein]. (3R)-3-Hydroxytetradecanoyl-[acyl-carrier protein] + NADP+ <=> 3-Oxotetradecanoyl-[acp] + NADPH + H+ (R04566, EC 1.1.1.100). Catalysed by 3-oxoacyl-[acyl-carrier protein] reductase: 108816398, 108817505, 108831262, 108834796, 108853688, 108858323, 108863526.
(23) (3R)-3-Hydroxytetradecanoyl-[acyl-carrier protein] => trans-Tetradec-2-enoyl-[acp]. (3R)-3-Hydroxytetradecanoyl-[acyl-carrier protein] <=> trans-Tetradec-2-enoyl-[acp] + H2O (R04568, EC 4.2.1.59). Catalysed by 3-hydroxyacyl-[acyl-carrier-protein] dehydratase: 108811323, 108847197, 108855268.
(24) trans-Tetradec-2-enoyl-[acp] => Tetradecanoyl-[acp]. Tetradecanoyl-[acp] + NAD+ <=> trans-Tetradec-2-enoyl-[acp] + NADH + H+ (R04966, EC 1.3.1.9). Catalysed by enoyl-[acyl-carrier protein] reductase I: 108856477, 108862429. Alternatively: Tetradecanoyl-[acp] + NADP+ <=> trans-Tetradec-2-enoyl-[acp] + NADPH + H+ (R04967, EC 1.3.1.10, 1.3.1.-). Catalysed by enoyl-[acyl-carrier protein] reductase I: 108856477, 108862429; mitochondrial enoyl-[acyl-carrier protein] reductase / trans-2-enoyl-CoA reductase: 108824024.
(25) Tetradecanoyl-[acp] + Malonyl-[acyl-carrier protein] => 3-Oxohexadecanoyl-[acp]. Tetradecanoyl-[acp] + Malonyl-[acyl-carrier protein] <=> 3-Oxohexadecanoyl-[acp] + CO2 + Acyl-carrier protein (R04968, EC 2.3.1.179). Catalysed by 3-oxoacyl-[acyl-carrier-protein] synthase II: 108812487, 108814756, 108817052, 108827842, 108840725, 108840748, 108855705, 108856532.
(26) 3-Oxohexadecanoyl-[acp] => (3R)-3-Hydroxypalmitoyl-[acyl-carrier protein]. (3R)-3-Hydroxypalmitoyl-[acyl-carrier protein] + NADP+ <=> 3-Oxohexadecanoyl-[acp] + NADPH + H+ (R04543, EC 1.1.1.100). Catalysed by 3-oxoacyl-[acyl-carrier protein] reductase: 108816398, 108817505, 108831262, 108834796, 108853688, 108858323, 108863526.
(27) (3R)-3-Hydroxypalmitoyl-[acyl-carrier protein] => trans-Hexadec-2-enoyl-[acp]. (3R)-3-Hydroxypalmitoyl-[acyl-carrier protein] <=> trans-Hexadec-2-enoyl-[acp] + H2O (R04544, EC 4.2.1.59). Catalysed by 3-hydroxyacyl-[acyl-carrier-protein] dehydratase: 108811323, 108847197, 108855268.
(28) trans-Hexadec-2-enoyl-[acp] => Hexadecanoyl-[acp]. Hexadecanoyl-[acp] + NAD+ <=> trans-Hexadec-2-enoyl-[acp] + NADH + H+ (R04969, EC 1.3.1.9). Catalysed by enoyl-[acyl-carrier protein] reductase I: 108856477, 108862429. Alternatively: Hexadecanoyl-[acp] + NADP+ <=> trans-Hexadec-2-enoyl-[acp] + NADPH + H+ (R04970, EC 1.3.1.10, 1.3.1.-). Catalysed by enoyl-[acyl-carrier protein] reductase I: 108856477, 108862429; mitochondrial enoyl-[acyl-carrier protein] reductase / trans-2-enoyl-CoA reductase: 108824024.

beta-Oxidation (module M00087, complete in this genome)
(1) Palmitoyl-CoA => trans-Hexadec-2-enoyl-CoA. Palmitoyl-CoA + FAD <=> trans-Hexadec-2-enoyl-CoA + FADH2 (R01279, EC 1.3.3.6, 1.3.8.7). Catalysed by acyl-CoA oxidase: 108805780, 108813026, 108813035, 108826546, 108830931, 108832022, 108842419, 108844746, 108849033, 108863431, 130509466; acyl-CoA dehydrogenase: 108857925.
(2) trans-Hexadec-2-enoyl-CoA <=> (S)-3-Hydroxyhexadecanoyl-CoA. (S)-3-Hydroxyhexadecanoyl-CoA <=> trans-Hexadec-2-enoyl-CoA + H2O (R04738, EC 4.2.1.17). Catalysed by enoyl-CoA hydratase: 108848723, 108848725; enoyl-CoA hydratase/3-hydroxyacyl-CoA dehydrogenase: 108813782, 108822759, 108841906, 108848805, 108856939, 108862021, 130496946, 130508094.
(3) (S)-3-Hydroxyhexadecanoyl-CoA <=> 3-Oxopalmitoyl-CoA. (S)-3-Hydroxyhexadecanoyl-CoA + NAD+ <=> 3-Oxopalmitoyl-CoA + NADH + H+ (R04737, EC 1.1.1.211, 1.1.1.35). Catalysed by enoyl-CoA hydratase/3-hydroxyacyl-CoA dehydrogenase: 108813782, 108822759, 108841906, 108848805, 108856939, 108862021, 130496946, 130508094.
(4) 3-Oxopalmitoyl-CoA <=> Tetradecanoyl-CoA + Acetyl-CoA. Tetradecanoyl-CoA + Acetyl-CoA <=> CoA + 3-Oxopalmitoyl-CoA (R03991, EC 2.3.1.16). Catalysed by acetyl-CoA acyltransferase 1: 108812689, 108832790, 108844080, 108855575, 130503234.
(5) Tetradecanoyl-CoA => trans-Tetradec-2-enoyl-CoA. Tetradecanoyl-CoA + FAD <=> trans-Tetradec-2-enoyl-CoA + FADH2 (R03990, EC 1.3.3.6, 1.3.8.7). Catalysed by acyl-CoA oxidase: 108805780, 108813026, 108813035, 108826546, 108830931, 108832022, 108842419, 108844746, 108849033, 108863431, 130509466; acyl-CoA dehydrogenase: 108857925.
(6) trans-Tetradec-2-enoyl-CoA <=> (S)-3-Hydroxytetradecanoyl-CoA. (S)-3-Hydroxytetradecanoyl-CoA <=> trans-Tetradec-2-enoyl-CoA + H2O (R04740, EC 4.2.1.17). Catalysed by enoyl-CoA hydratase: 108848723, 108848725; enoyl-CoA hydratase/3-hydroxyacyl-CoA dehydrogenase: 108813782, 108822759, 108841906, 108848805, 108856939, 108862021, 130496946, 130508094.
(7) (S)-3-Hydroxytetradecanoyl-CoA <=> 3-Oxotetradecanoyl-CoA. (S)-3-Hydroxytetradecanoyl-CoA + NAD+ <=> 3-Oxotetradecanoyl-CoA + NADH (R04739, EC 1.1.1.211, 1.1.1.35). Catalysed by enoyl-CoA hydratase/3-hydroxyacyl-CoA dehydrogenase: 108813782, 108822759, 108841906, 108848805, 108856939, 108862021, 130496946, 130508094.
(8) 3-Oxotetradecanoyl-CoA <=> Lauroyl-CoA + Acetyl-CoA. Lauroyl-CoA + Acetyl-CoA <=> CoA + 3-Oxotetradecanoyl-CoA (R03858, EC 2.3.1.16). Catalysed by acetyl-CoA acyltransferase 1: 108812689, 108832790, 108844080, 108855575, 130503234.
(9) Lauroyl-CoA => 2-trans-Dodecenoyl-CoA. Lauroyl-CoA + FAD <=> 2-trans-Dodecenoyl-CoA + FADH2 (R03857, EC 1.3.3.6, 1.3.8.7). Catalysed by acyl-CoA oxidase: 108805780, 108813026, 108813035, 108826546, 108830931, 108832022, 108842419, 108844746, 108849033, 108863431, 130509466; acyl-CoA dehydrogenase: 108857925.
(10) 2-trans-Dodecenoyl-CoA <=> (S)-3-Hydroxydodecanoyl-CoA. (S)-3-Hydroxydodecanoyl-CoA <=> 2-trans-Dodecenoyl-CoA + H2O (R04170, EC 4.2.1.17). Catalysed by enoyl-CoA hydratase: 108848723, 108848725; enoyl-CoA hydratase/3-hydroxyacyl-CoA dehydrogenase: 108813782, 108822759, 108841906, 108848805, 108856939, 108862021, 130496946, 130508094.
(11) (S)-3-Hydroxydodecanoyl-CoA <=> 3-Oxododecanoyl-CoA. (S)-3-Hydroxydodecanoyl-CoA + NAD+ <=> 3-Oxododecanoyl-CoA + NADH + H+ (R04741, EC 1.1.1.211, 1.1.1.35). Catalysed by enoyl-CoA hydratase/3-hydroxyacyl-CoA dehydrogenase: 108813782, 108822759, 108841906, 108848805, 108856939, 108862021, 130496946, 130508094.
(12) 3-Oxododecanoyl-CoA <=> Decanoyl-CoA + Acetyl-CoA. Decanoyl-CoA + Acetyl-CoA <=> CoA + 3-Oxododecanoyl-CoA (R04742, EC 2.3.1.16). Catalysed by acetyl-CoA acyltransferase 1: 108812689, 108832790, 108844080, 108855575, 130503234.
(13) Decanoyl-CoA => trans-Dec-2-enoyl-CoA. Decanoyl-CoA + FAD <=> trans-Dec-2-enoyl-CoA + FADH2 (R04754, EC 1.3.3.6, 1.3.8.7). Catalysed by acyl-CoA oxidase: 108805780, 108813026, 108813035, 108826546, 108830931, 108832022, 108842419, 108844746, 108849033, 108863431, 130509466; acyl-CoA dehydrogenase: 108857925.
(14) trans-Dec-2-enoyl-CoA <=> (S)-Hydroxydecanoyl-CoA. (S)-Hydroxydecanoyl-CoA <=> trans-Dec-2-enoyl-CoA + H2O (R04744, EC 4.2.1.17). Catalysed by enoyl-CoA hydratase: 108848723, 108848725; enoyl-CoA hydratase/3-hydroxyacyl-CoA dehydrogenase: 108813782, 108822759, 108841906, 108848805, 108856939, 108862021, 130496946, 130508094.
(15) (S)-Hydroxydecanoyl-CoA <=> 3-Oxodecanoyl-CoA. (S)-Hydroxydecanoyl-CoA + NAD+ <=> 3-Oxodecanoyl-CoA + NADH + H+ (R04743, EC 1.1.1.211, 1.1.1.35). Catalysed by enoyl-CoA hydratase/3-hydroxyacyl-CoA dehydrogenase: 108813782, 108822759, 108841906, 108848805, 108856939, 108862021, 130496946, 130508094.
(16) 3-Oxodecanoyl-CoA <=> Octanoyl-CoA + Acetyl-CoA. Octanoyl-CoA + Acetyl-CoA <=> CoA + 3-Oxodecanoyl-CoA (R03778, EC 2.3.1.16). Catalysed by acetyl-CoA acyltransferase 1: 108812689, 108832790, 108844080, 108855575, 130503234.
(17) Octanoyl-CoA => trans-Oct-2-enoyl-CoA. Octanoyl-CoA + FAD <=> trans-Oct-2-enoyl-CoA + FADH2 (R03777, EC 1.3.3.6, 1.3.8.7). Catalysed by acyl-CoA oxidase: 108805780, 108813026, 108813035, 108826546, 108830931, 108832022, 108842419, 108844746, 108849033, 108863431, 130509466; acyl-CoA dehydrogenase: 108857925.
(18) trans-Oct-2-enoyl-CoA <=> (S)-3-Hydroxyoctanoyl-CoA. (S)-3-Hydroxyoctanoyl-CoA <=> trans-Oct-2-enoyl-CoA + H2O (R04746, EC 4.2.1.17). Catalysed by enoyl-CoA hydratase: 108848723, 108848725; enoyl-CoA hydratase/3-hydroxyacyl-CoA dehydrogenase: 108813782, 108822759, 108841906, 108848805, 108856939, 108862021, 130496946, 130508094.
(19) (S)-3-Hydroxyoctanoyl-CoA <=> 3-Oxooctanoyl-CoA. (S)-3-Hydroxyoctanoyl-CoA + NAD+ <=> 3-Oxooctanoyl-CoA + NADH + H+ (R04745, EC 1.1.1.211, 1.1.1.35). Catalysed by enoyl-CoA hydratase/3-hydroxyacyl-CoA dehydrogenase: 108813782, 108822759, 108841906, 108848805, 108856939, 108862021, 130496946, 130508094.
(20) 3-Oxooctanoyl-CoA <=> Hexanoyl-CoA + Acetyl-CoA. Hexanoyl-CoA + Acetyl-CoA <=> CoA + 3-Oxooctanoyl-CoA (R04747, EC 2.3.1.16). Catalysed by acetyl-CoA acyltransferase 1: 108812689, 108832790, 108844080, 108855575, 130503234.
(21) Hexanoyl-CoA => trans-Hex-2-enoyl-CoA. Hexanoyl-CoA + FAD <=> trans-Hex-2-enoyl-CoA + FADH2 (R04751, EC 1.3.3.6, 1.3.8.7). Catalysed by acyl-CoA oxidase: 108805780, 108813026, 108813035, 108826546, 108830931, 108832022, 108842419, 108844746, 108849033, 108863431, 130509466; acyl-CoA dehydrogenase: 108857925.
(22) trans-Hex-2-enoyl-CoA <=> (S)-Hydroxyhexanoyl-CoA. (S)-Hydroxyhexanoyl-CoA <=> trans-Hex-2-enoyl-CoA + H2O (R04749, EC 4.2.1.17). Catalysed by enoyl-CoA hydratase: 108848723, 108848725; enoyl-CoA hydratase/3-hydroxyacyl-CoA dehydrogenase: 108813782, 108822759, 108841906, 108848805, 108856939, 108862021, 130496946, 130508094.
(23) (S)-Hydroxyhexanoyl-CoA <=> 3-Oxohexanoyl-CoA. (S)-Hydroxyhexanoyl-CoA + NAD+ <=> 3-Oxohexanoyl-CoA + NADH + H+ (R04748, EC 1.1.1.211, 1.1.1.35). Catalysed by enoyl-CoA hydratase/3-hydroxyacyl-CoA dehydrogenase: 108813782, 108822759, 108841906, 108848805, 108856939, 108862021, 130496946, 130508094.
(24) 3-Oxohexanoyl-CoA <=> Butanoyl-CoA + Acetyl-CoA. Acetyl-CoA + Butanoyl-CoA <=> CoA + 3-Oxohexanoyl-CoA (R01177, EC 2.3.1.16, 2.3.1.9). Catalysed by acetyl-CoA C-acetyltransferase: 108823522, 108828420, 108855381; acetyl-CoA acyltransferase 1: 108812689, 108832790, 108844080, 108855575, 130503234.
(25) Butanoyl-CoA <=> Crotonoyl-CoA. Butanoyl-CoA + FAD <=> FADH2 + Crotonoyl-CoA (R01175, EC 1.3.3.6, 1.3.8.7). Catalysed by acyl-CoA oxidase: 108805780, 108813026, 108813035, 108826546, 108830931, 108832022, 108842419, 108844746, 108849033, 108863431, 130509466; acyl-CoA dehydrogenase: 108857925.
(26) Crotonoyl-CoA <=> (S)-3-Hydroxybutanoyl-CoA. (S)-3-Hydroxybutanoyl-CoA <=> Crotonoyl-CoA + H2O (R03026, EC 4.2.1.17). Catalysed by enoyl-CoA hydratase: 108848723, 108848725; enoyl-CoA hydratase/3-hydroxyacyl-CoA dehydrogenase: 108813782, 108822759, 108841906, 108848805, 108856939, 108862021, 130496946, 130508094.
(27) (S)-3-Hydroxybutanoyl-CoA <=> Acetoacetyl-CoA. (S)-3-Hydroxybutanoyl-CoA + NAD+ <=> Acetoacetyl-CoA + NADH + H+ (R01975, EC 1.1.1.35). Catalysed by enoyl-CoA hydratase/3-hydroxyacyl-CoA dehydrogenase: 108813782, 108822759, 108841906, 108848805, 108856939, 108862021, 130496946, 130508094.
(28) Acetoacetyl-CoA <=> Acetyl-CoA. 2 Acetyl-CoA <=> CoA + Acetoacetyl-CoA (R00238, EC 2.3.1.16, 2.3.1.9). Catalysed by acetyl-CoA C-acetyltransferase: 108823522, 108828420, 108855381; acetyl-CoA acyltransferase 1: 108812689, 108832790, 108844080, 108855575, 130503234.

Fatty acid biosynthesis, initiation (module M00082, complete in this genome)
(1) Acetyl-CoA => Malonyl-CoA. ATP + Acetyl-CoA + HCO3- <=> ADP + Orthophosphate + Malonyl-CoA (R00742, EC 6.4.1.2). Catalysed by acetyl-CoA carboxylase, biotin carboxylase subunit: 108806227, 108861981; acetyl-CoA carboxylase carboxyl transferase subunit alpha: 108812433, 108847834; acetyl-CoA carboxylase carboxyl transferase subunit beta: accD (19816360); acetyl-CoA carboxylase biotin carboxyl carrier protein: 108817427, 108818946, 108847112, 108848091; acetyl-CoA carboxylase / biotin carboxylase 1: 108821865, 108840425, 130506473.
(2) Malonyl-CoA => Malonyl-[acyl-carrier protein]. Malonyl-CoA + Acyl-carrier protein <=> CoA + Malonyl-[acyl-carrier protein] (R01626, EC 2.3.1.39). Catalysed by [acyl-carrier-protein] S-malonyltransferase: 108806801, 108844778, 108851564.
(3) From the substrate of step 1: Acetyl-CoA => Acetyl-[acyl-carrier protein]. Reaction R01624. No gene is listed for this step.
(4) Acetyl-[acyl-carrier protein] + Malonyl-[acyl-carrier protein] => Acetoacetyl-[acp]. Reaction R04355 (108812487, 108814756, 108817052, 108827842, 108840725, 108840748, 108855705, 108856532), as in step 1 of module M00083.
  Alternative to steps 3-4: Acetyl-CoA + Malonyl-[acyl-carrier protein] => Acetoacetyl-[acp]. Acetyl-CoA + Malonyl-[acyl-carrier protein] <=> Acetoacetyl-[acp] + CoA + CO2 (R10707, EC 2.3.1.180). Catalysed by 3-oxoacyl-[acyl-carrier-protein] synthase III: 108825624.

beta-Oxidation, peroxisome, VLCFA (module M00861, partly present)
(1) (6Z,9Z,12Z,15Z,18Z,21Z)-Tetracosahexaenoyl-CoA => (2E,6Z,9Z,12Z,15Z,18Z,21Z)-Tetracosaheptaenoyl-CoA. (6Z,9Z,12Z,15Z,18Z,21Z)-Tetracosahexaenoyl-CoA + Oxygen <=> (2E,6Z,9Z,12Z,15Z,18Z,21Z)-Tetracosaheptaenoyl-CoA + Hydrogen peroxide (R07934, EC 1.3.3.6). Catalysed by acyl-CoA oxidase: 108805780, 108813026, 108813035, 108826546, 108830931, 108832022, 108842419, 108844746, 108849033, 108863431, 130509466.
(2) (2E,6Z,9Z,12Z,15Z,18Z,21Z)-Tetracosaheptaenoyl-CoA => (3R,6Z,9Z,12Z,15Z,18Z,21Z)-3-Hydroxytetracosahexaenoyl-CoA. Reaction R07935. No gene is listed for this step.
(3) (3R,6Z,9Z,12Z,15Z,18Z,21Z)-3-Hydroxytetracosahexaenoyl-CoA => (6Z,9Z,12Z,15Z,18Z,21Z)-3-Oxotetracosahexaenoyl-CoA. Reaction R07936. No gene is listed for this step.
(4) (6Z,9Z,12Z,15Z,18Z,21Z)-3-Oxotetracosahexaenoyl-CoA => (4Z,7Z,10Z,13Z,16Z,19Z)-Docosahexaenoyl-CoA. (4Z,7Z,10Z,13Z,16Z,19Z)-Docosahexaenoyl-CoA + Acetyl-CoA <=> CoA + (6Z,9Z,12Z,15Z,18Z,21Z)-3-Oxotetracosahexaenoyl-CoA (R07937, EC 2.3.1.16). Catalysed by acetyl-CoA acyltransferase 1: 108812689, 108832790, 108844080, 108855575, 130503234.
(5) New starting compound: (6Z,9Z,12Z,15Z,18Z)-Tetracosapentaenoyl-CoA => (2E,6Z,9Z,12Z,15Z,18Z)-Tetracosahexaenoyl-CoA. (6Z,9Z,12Z,15Z,18Z)-Tetracosapentaenoyl-CoA + Oxygen <=> (2E,6Z,9Z,12Z,15Z,18Z)-Tetracosahexaenoyl-CoA + Hydrogen peroxide (R07950, EC 1.3.3.6). Catalysed by acyl-CoA oxidase: 108805780, 108813026, 108813035, 108826546, 108830931, 108832022, 108842419, 108844746, 108849033, 108863431, 130509466.
(6) (2E,6Z,9Z,12Z,15Z,18Z)-Tetracosahexaenoyl-CoA => (3R,6Z,9Z,12Z,15Z,18Z)-3-Hydroxytetracosapentaenoyl-CoA. Reaction R07951. No gene is listed for this step.
(7) (3R,6Z,9Z,12Z,15Z,18Z)-3-Hydroxytetracosapentaenoyl-CoA => (6Z,9Z,12Z,15Z,18Z)-3-Oxotetracosapentaenoyl-CoA. Reaction R07952. No gene is listed for this step.
(8) (6Z,9Z,12Z,15Z,18Z)-3-Oxotetracosapentaenoyl-CoA => (4Z,7Z,10Z,13Z,16Z)-Docosapentaenoyl-CoA. (4Z,7Z,10Z,13Z,16Z)-Docosapentaenoyl-CoA + Acetyl-CoA <=> CoA + (6Z,9Z,12Z,15Z,18Z)-3-Oxotetracosapentaenoyl-CoA (R07953, EC 2.3.1.16). Catalysed by acetyl-CoA acyltransferase 1: 108812689, 108832790, 108844080, 108855575, 130503234.

Further reactions
  trans-Hex-2-enoyl-CoA => Hexanoyl-CoA. trans-Hex-2-enoyl-CoA + NADPH + H+ <=> Hexanoyl-CoA + NADP+ (R06985, EC 1.3.1.38). Catalysed by mitochondrial enoyl-[acyl-carrier protein] reductase / trans-2-enoyl-CoA reductase: 108824024.
  trans-Oct-2-enoyl-CoA => Octanoyl-CoA. Octanoyl-CoA + NADP+ <=> trans-Oct-2-enoyl-CoA + NADPH + H+ (R03776, EC 1.3.1.38). Catalysed by mitochondrial enoyl-[acyl-carrier protein] reductase / trans-2-enoyl-CoA reductase: 108824024.
  trans-Dec-2-enoyl-CoA => Decanoyl-CoA. Decanoyl-CoA + NADP+ <=> trans-Dec-2-enoyl-CoA + NADPH + H+ (R04753, EC 1.3.1.38). Catalysed by mitochondrial enoyl-[acyl-carrier protein] reductase / trans-2-enoyl-CoA reductase: 108824024.
  2-trans-Dodecenoyl-CoA => Lauroyl-CoA. Lauroyl-CoA + NADP+ <=> 2-trans-Dodecenoyl-CoA + NADPH + H+ (R03856, EC 1.3.1.38). Catalysed by mitochondrial enoyl-[acyl-carrier protein] reductase / trans-2-enoyl-CoA reductase: 108824024.
  trans-Tetradec-2-enoyl-CoA => Tetradecanoyl-CoA. Tetradecanoyl-CoA + NADP+ <=> trans-Tetradec-2-enoyl-CoA + NADPH + H+ (R03989, EC 1.3.1.38). Catalysed by mitochondrial enoyl-[acyl-carrier protein] reductase / trans-2-enoyl-CoA reductase: 108824024.
  trans-Hexadec-2-enoyl-CoA => Palmitoyl-CoA. Palmitoyl-CoA + NADP+ <=> trans-Hexadec-2-enoyl-CoA + NADPH + H+ (R01278, EC 1.3.1.38). Catalysed by mitochondrial enoyl-[acyl-carrier protein] reductase / trans-2-enoyl-CoA reductase: 108824024.
  Hexadecanoic acid => Palmitoyl-CoA. ATP + Hexadecanoic acid + CoA <=> AMP + Palmitoyl-CoA + Diphosphate (R01280, EC 6.2.1.3). Catalysed by long-chain-fatty-acid---CoA ligase: 108808875, 108810326, 108818117, 108826069, 108827671, 108829859, 108836505, 108842024, 108849224, 108849861, 108855602, 108856250, 108862226, 108862355, 108862942, 108863114, 130497866, 130512905.
  Hexadecanoyl-[acp] => Hexadecanoic acid. Hexadecanoyl-[acp] + H2O <=> Acyl-carrier protein + Hexadecanoic acid (R01706, EC 3.1.2.14). Catalysed by fatty acyl-ACP thioesterase B: 108805233, 108823083, 108861314, 130509222.
  Hexadecanoyl-[acp] => 3-Oxostearoyl-[acp]. Hexadecanoyl-[acp] + Malonyl-[acyl-carrier protein] <=> 3-Oxostearoyl-[acp] + Acyl-carrier protein + CO2 (R07762, EC 2.3.1.179). Catalysed by 3-oxoacyl-[acyl-carrier-protein] synthase II: 108812487, 108814756, 108817052, 108827842, 108840725, 108840748, 108855705, 108856532.
  3-Oxostearoyl-[acp] => (3R)-3-Hydroxyoctadecanoyl-[acyl-carrier protein]. 3-Oxostearoyl-[acp] + NADPH + H+ <=> (3R)-3-Hydroxyoctadecanoyl-[acyl-carrier protein] + NADP+ (R07763, EC 1.1.1.100). Catalysed by 3-oxoacyl-[acyl-carrier protein] reductase: 108816398, 108817505, 108831262, 108834796, 108853688, 108858323, 108863526.
  (3R)-3-Hydroxyoctadecanoyl-[acyl-carrier protein] => (2E)-Octadecenoyl-[acp]. (3R)-3-Hydroxyoctadecanoyl-[acyl-carrier protein] <=> (2E)-Octadecenoyl-[acp] + H2O (R07764, EC 2.3.1.-, 4.2.1.-). Catalysed by 3-hydroxyacyl-[acyl-carrier-protein] dehydratase: 108811323, 108847197, 108855268.
  (2E)-Octadecenoyl-[acp] => Octadecanoyl-[acyl-carrier protein]. (2E)-Octadecenoyl-[acp] + NADH + H+ <=> Octadecanoyl-[acyl-carrier protein] + NAD+ (R07765, EC 1.3.1.9). Catalysed by enoyl-[acyl-carrier protein] reductase I: 108856477, 108862429.
  Links Octadecanoyl-[acyl-carrier protein] and Oleoyl-[acyl-carrier protein]. Octadecanoyl-[acyl-carrier protein] + 2 Reduced ferredoxin + Oxygen + 2 H+ <=> Oleoyl-[acyl-carrier protein] + 2 Oxidized ferredoxin + 2 H2O (R03370, EC 1.14.19.2). Catalysed by acyl-[acyl-carrier protein] desaturase: 108805325, 108813074, 108814102, 108817491, 108835283, 108847440, 108855347.
  Palmitoyl-CoA => Hexadecanoic acid. Palmitoyl-CoA + H2O <=> CoA + Hexadecanoic acid (R01274, EC 3.1.2.22). Catalysed by palmitoyl-protein thioesterase: 108814474, 108819047, 108826055, 108834930, 108835218, 108839983, 108840053, 108851914, 130511666.
  3-Oxostearoyl-CoA => 3-Hydroxyoctadecanoyl-CoA. 3-Oxostearoyl-CoA + NADPH + H+ <=> 3-Hydroxyoctadecanoyl-CoA + NADP+ (R07759, EC 1.1.1.330). Catalysed by 17beta-estradiol 17-dehydrogenase / very-long-chain 3-oxoacyl-CoA reductase: 108818232, 108818237, 108860982.
  3-Hydroxyoctadecanoyl-CoA => (2E)-Octadecenoyl-CoA. 3-Hydroxyoctadecanoyl-CoA <=> (2E)-Octadecenoyl-CoA + H2O (R07760, EC 4.2.1.134). Catalysed by very-long-chain (3R)-3-hydroxyacyl-CoA dehydratase: 108817701, 108829467, 108844366.
  (2E)-Octadecenoyl-CoA => Stearoyl-CoA. (2E)-Octadecenoyl-CoA + NADPH + H+ <=> Stearoyl-CoA + NADP+ (R07761, EC 1.3.1.93). Catalysed by very-long-chain enoyl-CoA reductase: 108805403.
  Links Oleoyl-CoA and Linoleoyl-CoA. Oleoyl-CoA + 2 Ferrocytochrome b5 + Oxygen + 2 H+ <=> Linoleoyl-CoA + 2 Ferricytochrome b5 + 2 H2O (R11043, EC 1.14.19.6). Catalysed by omega-6 fatty acid desaturase / acyl-lipid omega-6 desaturase (Delta-12 desaturase): 108862913, 130497099, 130504985.
  Malonate => Malonyl-CoA. ATP + Malonate + CoA <=> AMP + Diphosphate + Malonyl-CoA (R12300, EC 6.2.1.76, 6.2.1.-). Catalysed by malonyl-CoA/methylmalonyl-CoA synthetase: 108813652, 108856547.

Modules complete in this genome
  beta-Oxidation, acyl-CoA synthesis (M00086)
  Fatty acid elongation in endoplasmic reticulum (M00415)
  Fatty acid biosynthesis, initiation (M00082)
  Fatty acid biosynthesis, elongation (M00083)
  beta-Oxidation (M00087)
